Metabolic pathways - Yersinia pestis Nepal516 (biovar Antiqua) (part 1 of 9)
KEGG pathway ypn01100
Organism: Yersinia pestis Nepal516 (biovar Antiqua) (Prokaryotes > Bacteria > Enterobacteria > Yersinia)
Projected from a reference pathway through KEGG orthologs, so not all of it need apply to this organism.
Class: Pathway map

Fatty acid biosynthesis, elongation (module M00083, complete in this genome):
Step 1: Acetyl-[acyl-carrier protein] + Malonyl-[acyl-carrier protein] <=> Acetoacetyl-[acp]. Acetyl-[acyl-carrier protein] + Malonyl-[acyl-carrier protein] <=> Acetoacetyl-[acp] + CO2 + Acyl-carrier protein (R04355, EC 2.3.1.179, 2.3.1.41). Catalysed by 3-oxoacyl-[acyl-carrier-protein] synthase I: YPN_2189, YPN_2523; 3-oxoacyl-[acyl-carrier-protein] synthase II: YPN_2028, YPN_2552.
Step 2: Acetoacetyl-[acp] <=> (3R)-3-Hydroxybutanoyl-[acyl-carrier protein]. (3R)-3-Hydroxybutanoyl-[acyl-carrier protein] + NADP+ <=> Acetoacetyl-[acp] + NADPH + H+ (R04533, EC 1.1.1.100). Catalysed by 3-oxoacyl-[acyl-carrier protein] reductase: YPN_2030, YPN_2522.
Step 3: (3R)-3-Hydroxybutanoyl-[acyl-carrier protein] <=> But-2-enoyl-[acyl-carrier protein]. (3R)-3-Hydroxybutanoyl-[acyl-carrier protein] <=> But-2-enoyl-[acyl-carrier protein] + H2O (R04428, EC 4.2.1.59). Catalysed by 3-hydroxyacyl-[acyl-carrier protein] dehydratase / trans-2-decenoyl-[acyl-carrier protein] isomerase: YPN_2548; 3-hydroxyacyl-[acyl-carrier-protein] dehydratase: YPN_2524, YPN_2945.
Step 4: But-2-enoyl-[acyl-carrier protein] <=> Butyryl-[acp]. Butyryl-[acp] + NAD+ <=> But-2-enoyl-[acyl-carrier protein] + NADH + H+ (R04429, EC 1.3.1.9). Catalysed by enoyl-[acyl-carrier protein] reductase / trans-2-enoyl-CoA reductase (NAD+): YPN_3961.
Step 5: Butyryl-[acp] + Malonyl-[acyl-carrier protein] <=> 3-Oxohexanoyl-[acp]. Butyryl-[acp] + Malonyl-[acyl-carrier protein] <=> 3-Oxohexanoyl-[acp] + CO2 + Acyl-carrier protein (R04952, EC 2.3.1.179, 2.3.1.41). Catalysed by 3-oxoacyl-[acyl-carrier-protein] synthase I: YPN_2189, YPN_2523; 3-oxoacyl-[acyl-carrier-protein] synthase II: YPN_2028, YPN_2552.
Step 6: 3-Oxohexanoyl-[acp] <=> (3R)-3-Hydroxyhexanoyl-[acyl-carrier protein]. (3R)-3-Hydroxyhexanoyl-[acyl-carrier protein] + NADP+ <=> 3-Oxohexanoyl-[acp] + NADPH + H+ (R04953, EC 1.1.1.100). Catalysed by 3-oxoacyl-[acyl-carrier protein] reductase: YPN_2030, YPN_2522.
Step 7: (3R)-3-Hydroxyhexanoyl-[acyl-carrier protein] <=> trans-Hex-2-enoyl-[acp]. (3R)-3-Hydroxyhexanoyl-[acyl-carrier protein] <=> trans-Hex-2-enoyl-[acp] + H2O (R04954, EC 4.2.1.59). Catalysed by 3-hydroxyacyl-[acyl-carrier protein] dehydratase / trans-2-decenoyl-[acyl-carrier protein] isomerase: YPN_2548; 3-hydroxyacyl-[acyl-carrier-protein] dehydratase: YPN_2524, YPN_2945.
Step 8: trans-Hex-2-enoyl-[acp] <=> Hexanoyl-[acp]. Hexanoyl-[acp] + NAD+ <=> trans-Hex-2-enoyl-[acp] + NADH + H+ (R04955, EC 1.3.1.9). Catalysed by enoyl-[acyl-carrier protein] reductase / trans-2-enoyl-CoA reductase (NAD+): YPN_3961.
Step 9: Hexanoyl-[acp] + Malonyl-[acyl-carrier protein] <=> 3-Oxooctanoyl-[acp]. Hexanoyl-[acp] + Malonyl-[acyl-carrier protein] <=> 3-Oxooctanoyl-[acp] + CO2 + Acyl-carrier protein (R04957, EC 2.3.1.179, 2.3.1.41). Catalysed by 3-oxoacyl-[acyl-carrier-protein] synthase I: YPN_2189, YPN_2523; 3-oxoacyl-[acyl-carrier-protein] synthase II: YPN_2028, YPN_2552.
Step 10: 3-Oxooctanoyl-[acp] <=> (3R)-3-Hydroxyoctanoyl-[acyl-carrier protein]. (3R)-3-Hydroxyoctanoyl-[acyl-carrier protein] + NADP+ <=> 3-Oxooctanoyl-[acp] + NADPH + H+ (R04536, EC 1.1.1.100). Catalysed by 3-oxoacyl-[acyl-carrier protein] reductase: YPN_2030, YPN_2522.
Step 11: (3R)-3-Hydroxyoctanoyl-[acyl-carrier protein] <=> trans-Oct-2-enoyl-[acp]. (3R)-3-Hydroxyoctanoyl-[acyl-carrier protein] <=> trans-Oct-2-enoyl-[acp] + H2O (R04537, EC 4.2.1.59). Catalysed by 3-hydroxyacyl-[acyl-carrier protein] dehydratase / trans-2-decenoyl-[acyl-carrier protein] isomerase: YPN_2548; 3-hydroxyacyl-[acyl-carrier-protein] dehydratase: YPN_2524, YPN_2945.
Step 12: trans-Oct-2-enoyl-[acp] <=> Octanoyl-[acp]. Octanoyl-[acp] + NAD+ <=> trans-Oct-2-enoyl-[acp] + NADH + H+ (R04958, EC 1.3.1.9). Catalysed by enoyl-[acyl-carrier protein] reductase / trans-2-enoyl-CoA reductase (NAD+): YPN_3961.
Step 13: Octanoyl-[acp] + Malonyl-[acyl-carrier protein] <=> 3-Oxodecanoyl-[acp]. Octanoyl-[acp] + Malonyl-[acyl-carrier protein] <=> 3-Oxodecanoyl-[acp] + CO2 + Acyl-carrier protein (R04960, EC 2.3.1.179, 2.3.1.41). Catalysed by 3-oxoacyl-[acyl-carrier-protein] synthase I: YPN_2189, YPN_2523; 3-oxoacyl-[acyl-carrier-protein] synthase II: YPN_2028, YPN_2552.
Step 14: 3-Oxodecanoyl-[acp] <=> (3R)-3-Hydroxydecanoyl-[acyl-carrier protein]. (3R)-3-Hydroxydecanoyl-[acyl-carrier protein] + NADP+ <=> 3-Oxodecanoyl-[acp] + NADPH (R04534, EC 1.1.1.100). Catalysed by 3-oxoacyl-[acyl-carrier protein] reductase: YPN_2030, YPN_2522.
Step 15: (3R)-3-Hydroxydecanoyl-[acyl-carrier protein] <=> trans-Dec-2-enoyl-[acp]. (3R)-3-Hydroxydecanoyl-[acyl-carrier protein] <=> trans-Dec-2-enoyl-[acp] + H2O (R04535, EC 4.2.1.59). Catalysed by 3-hydroxyacyl-[acyl-carrier protein] dehydratase / trans-2-decenoyl-[acyl-carrier protein] isomerase: YPN_2548; 3-hydroxyacyl-[acyl-carrier-protein] dehydratase: YPN_2524, YPN_2945.
Step 16: trans-Dec-2-enoyl-[acp] <=> Decanoyl-[acp]. Decanoyl-[acp] + NAD+ <=> trans-Dec-2-enoyl-[acp] + NADH + H+ (R04961, EC 1.3.1.9). Catalysed by enoyl-[acyl-carrier protein] reductase / trans-2-enoyl-CoA reductase (NAD+): YPN_3961.
Step 17: Decanoyl-[acp] + Malonyl-[acyl-carrier protein] <=> 3-Oxododecanoyl-[acp]. Decanoyl-[acp] + Malonyl-[acyl-carrier protein] <=> 3-Oxododecanoyl-[acp] + CO2 + Acyl-carrier protein (R04963, EC 2.3.1.179, 2.3.1.41). Catalysed by 3-oxoacyl-[acyl-carrier-protein] synthase I: YPN_2189, YPN_2523; 3-oxoacyl-[acyl-carrier-protein] synthase II: YPN_2028, YPN_2552.
Step 18: 3-Oxododecanoyl-[acp] <=> (3R)-3-Hydroxydodecanoyl-[acyl-carrier protein]. (3R)-3-Hydroxydodecanoyl-[acyl-carrier protein] + NADP+ <=> 3-Oxododecanoyl-[acp] + NADPH + H+ (R04964, EC 1.1.1.100). Catalysed by 3-oxoacyl-[acyl-carrier protein] reductase: YPN_2030, YPN_2522.
Step 19: (3R)-3-Hydroxydodecanoyl-[acyl-carrier protein] <=> trans-Dodec-2-enoyl-[acp]. (3R)-3-Hydroxydodecanoyl-[acyl-carrier protein] <=> trans-Dodec-2-enoyl-[acp] + H2O (R04965, EC 4.2.1.59). Catalysed by 3-hydroxyacyl-[acyl-carrier protein] dehydratase / trans-2-decenoyl-[acyl-carrier protein] isomerase: YPN_2548; 3-hydroxyacyl-[acyl-carrier-protein] dehydratase: YPN_2524, YPN_2945.
Step 20: trans-Dodec-2-enoyl-[acp] <=> Dodecanoyl-[acyl-carrier protein]. Dodecanoyl-[acyl-carrier protein] + NAD+ <=> trans-Dodec-2-enoyl-[acp] + NADH + H+ (R04724, EC 1.3.1.9). Catalysed by enoyl-[acyl-carrier protein] reductase / trans-2-enoyl-CoA reductase (NAD+): YPN_3961.
Step 21: Dodecanoyl-[acyl-carrier protein] + Malonyl-[acyl-carrier protein] <=> 3-Oxotetradecanoyl-[acp]. Dodecanoyl-[acyl-carrier protein] + Malonyl-[acyl-carrier protein] <=> 3-Oxotetradecanoyl-[acp] + CO2 + Acyl-carrier protein (R04726, EC 2.3.1.179, 2.3.1.41). Catalysed by 3-oxoacyl-[acyl-carrier-protein] synthase I: YPN_2189, YPN_2523; 3-oxoacyl-[acyl-carrier-protein] synthase II: YPN_2028, YPN_2552.
Step 22: 3-Oxotetradecanoyl-[acp] <=> (3R)-3-Hydroxytetradecanoyl-[acyl-carrier protein]. (3R)-3-Hydroxytetradecanoyl-[acyl-carrier protein] + NADP+ <=> 3-Oxotetradecanoyl-[acp] + NADPH + H+ (R04566, EC 1.1.1.100). Catalysed by 3-oxoacyl-[acyl-carrier protein] reductase: YPN_2030, YPN_2522.
Step 23: (3R)-3-Hydroxytetradecanoyl-[acyl-carrier protein] <=> trans-Tetradec-2-enoyl-[acp]. (3R)-3-Hydroxytetradecanoyl-[acyl-carrier protein] <=> trans-Tetradec-2-enoyl-[acp] + H2O (R04568, EC 4.2.1.59). Catalysed by 3-hydroxyacyl-[acyl-carrier protein] dehydratase / trans-2-decenoyl-[acyl-carrier protein] isomerase: YPN_2548; 3-hydroxyacyl-[acyl-carrier-protein] dehydratase: YPN_2524, YPN_2945.
Step 24: trans-Tetradec-2-enoyl-[acp] <=> Tetradecanoyl-[acp]. Tetradecanoyl-[acp] + NAD+ <=> trans-Tetradec-2-enoyl-[acp] + NADH + H+ (R04966, EC 1.3.1.9). Catalysed by enoyl-[acyl-carrier protein] reductase / trans-2-enoyl-CoA reductase (NAD+): YPN_3961.
Step 25: Tetradecanoyl-[acp] + Malonyl-[acyl-carrier protein] <=> 3-Oxohexadecanoyl-[acp]. Tetradecanoyl-[acp] + Malonyl-[acyl-carrier protein] <=> 3-Oxohexadecanoyl-[acp] + CO2 + Acyl-carrier protein (R04968, EC 2.3.1.179, 2.3.1.41). Catalysed by 3-oxoacyl-[acyl-carrier-protein] synthase I: YPN_2189, YPN_2523; 3-oxoacyl-[acyl-carrier-protein] synthase II: YPN_2028, YPN_2552.
Step 26: 3-Oxohexadecanoyl-[acp] <=> (3R)-3-Hydroxypalmitoyl-[acyl-carrier protein]. (3R)-3-Hydroxypalmitoyl-[acyl-carrier protein] + NADP+ <=> 3-Oxohexadecanoyl-[acp] + NADPH + H+ (R04543, EC 1.1.1.100). Catalysed by 3-oxoacyl-[acyl-carrier protein] reductase: YPN_2030, YPN_2522.
Step 27: (3R)-3-Hydroxypalmitoyl-[acyl-carrier protein] <=> trans-Hexadec-2-enoyl-[acp]. (3R)-3-Hydroxypalmitoyl-[acyl-carrier protein] <=> trans-Hexadec-2-enoyl-[acp] + H2O (R04544, EC 4.2.1.59). Catalysed by 3-hydroxyacyl-[acyl-carrier protein] dehydratase / trans-2-decenoyl-[acyl-carrier protein] isomerase: YPN_2548; 3-hydroxyacyl-[acyl-carrier-protein] dehydratase: YPN_2524, YPN_2945.
Step 28: trans-Hexadec-2-enoyl-[acp] <=> Hexadecanoyl-[acp]. Hexadecanoyl-[acp] + NAD+ <=> trans-Hexadec-2-enoyl-[acp] + NADH + H+ (R04969, EC 1.3.1.9). Catalysed by enoyl-[acyl-carrier protein] reductase / trans-2-enoyl-CoA reductase (NAD+): YPN_3961.

beta-Oxidation (module M00087, complete in this genome):
Step 1: Palmitoyl-CoA <=> trans-Hexadec-2-enoyl-CoA. Palmitoyl-CoA + FAD <=> trans-Hexadec-2-enoyl-CoA + FADH2 (R01279, EC 1.3.99.-). Catalysed by acyl-CoA dehydrogenase: YPN_0850.
Step 2: trans-Hexadec-2-enoyl-CoA <=> (S)-3-Hydroxyhexadecanoyl-CoA. (S)-3-Hydroxyhexadecanoyl-CoA <=> trans-Hexadec-2-enoyl-CoA + H2O (R04738, EC 4.2.1.17). Catalysed by 3-hydroxyacyl-CoA dehydrogenase / enoyl-CoA hydratase / 3-hydroxybutyryl-CoA epimerase: YPN_2200; 3-hydroxyacyl-CoA dehydrogenase / enoyl-CoA hydratase / 3-hydroxybutyryl-CoA epimerase / enoyl-CoA isomerase: YPN_0198.
Step 3: (S)-3-Hydroxyhexadecanoyl-CoA <=> 3-Oxopalmitoyl-CoA. (S)-3-Hydroxyhexadecanoyl-CoA + NAD+ <=> 3-Oxopalmitoyl-CoA + NADH + H+ (R04737, EC 1.1.1.35). Catalysed by 3-hydroxyacyl-CoA dehydrogenase / enoyl-CoA hydratase / 3-hydroxybutyryl-CoA epimerase: YPN_2200; 3-hydroxyacyl-CoA dehydrogenase / enoyl-CoA hydratase / 3-hydroxybutyryl-CoA epimerase / enoyl-CoA isomerase: YPN_0198.
Step 4: 3-Oxopalmitoyl-CoA <=> Tetradecanoyl-CoA + Acetyl-CoA. Tetradecanoyl-CoA + Acetyl-CoA <=> CoA + 3-Oxopalmitoyl-CoA (R03991, EC 2.3.1.16). Catalysed by acetyl-CoA acyltransferase: YPN_0197, YPN_2201.
Step 5: Tetradecanoyl-CoA <=> trans-Tetradec-2-enoyl-CoA. Tetradecanoyl-CoA + FAD <=> trans-Tetradec-2-enoyl-CoA + FADH2 (R03990, EC 1.3.99.-). Catalysed by acyl-CoA dehydrogenase: YPN_0850.
Step 6: trans-Tetradec-2-enoyl-CoA <=> (S)-3-Hydroxytetradecanoyl-CoA. (S)-3-Hydroxytetradecanoyl-CoA <=> trans-Tetradec-2-enoyl-CoA + H2O (R04740, EC 4.2.1.17). Catalysed by 3-hydroxyacyl-CoA dehydrogenase / enoyl-CoA hydratase / 3-hydroxybutyryl-CoA epimerase: YPN_2200; 3-hydroxyacyl-CoA dehydrogenase / enoyl-CoA hydratase / 3-hydroxybutyryl-CoA epimerase / enoyl-CoA isomerase: YPN_0198.
Step 7: (S)-3-Hydroxytetradecanoyl-CoA <=> 3-Oxotetradecanoyl-CoA. (S)-3-Hydroxytetradecanoyl-CoA + NAD+ <=> 3-Oxotetradecanoyl-CoA + NADH (R04739, EC 1.1.1.35). Catalysed by 3-hydroxyacyl-CoA dehydrogenase / enoyl-CoA hydratase / 3-hydroxybutyryl-CoA epimerase: YPN_2200; 3-hydroxyacyl-CoA dehydrogenase / enoyl-CoA hydratase / 3-hydroxybutyryl-CoA epimerase / enoyl-CoA isomerase: YPN_0198.
Step 8: 3-Oxotetradecanoyl-CoA <=> Lauroyl-CoA + Acetyl-CoA. Lauroyl-CoA + Acetyl-CoA <=> CoA + 3-Oxotetradecanoyl-CoA (R03858, EC 2.3.1.16). Catalysed by acetyl-CoA acyltransferase: YPN_0197, YPN_2201.
Step 9: Lauroyl-CoA <=> 2-trans-Dodecenoyl-CoA. Lauroyl-CoA + FAD <=> 2-trans-Dodecenoyl-CoA + FADH2 (R03857, EC 1.3.99.-). Catalysed by acyl-CoA dehydrogenase: YPN_0850.
Step 10: 2-trans-Dodecenoyl-CoA <=> (S)-3-Hydroxydodecanoyl-CoA. (S)-3-Hydroxydodecanoyl-CoA <=> 2-trans-Dodecenoyl-CoA + H2O (R04170, EC 4.2.1.17). Catalysed by 3-hydroxyacyl-CoA dehydrogenase / enoyl-CoA hydratase / 3-hydroxybutyryl-CoA epimerase: YPN_2200; 3-hydroxyacyl-CoA dehydrogenase / enoyl-CoA hydratase / 3-hydroxybutyryl-CoA epimerase / enoyl-CoA isomerase: YPN_0198.
Step 11: (S)-3-Hydroxydodecanoyl-CoA <=> 3-Oxododecanoyl-CoA. (S)-3-Hydroxydodecanoyl-CoA + NAD+ <=> 3-Oxododecanoyl-CoA + NADH + H+ (R04741, EC 1.1.1.35). Catalysed by 3-hydroxyacyl-CoA dehydrogenase / enoyl-CoA hydratase / 3-hydroxybutyryl-CoA epimerase: YPN_2200; 3-hydroxyacyl-CoA dehydrogenase / enoyl-CoA hydratase / 3-hydroxybutyryl-CoA epimerase / enoyl-CoA isomerase: YPN_0198.
Step 12: 3-Oxododecanoyl-CoA <=> Decanoyl-CoA + Acetyl-CoA. Decanoyl-CoA + Acetyl-CoA <=> CoA + 3-Oxododecanoyl-CoA (R04742, EC 2.3.1.16). Catalysed by acetyl-CoA acyltransferase: YPN_0197, YPN_2201.
Step 13: Decanoyl-CoA <=> trans-Dec-2-enoyl-CoA. Decanoyl-CoA + FAD <=> trans-Dec-2-enoyl-CoA + FADH2 (R04754, EC 1.3.99.-). Catalysed by acyl-CoA dehydrogenase: YPN_0850.
Step 14: trans-Dec-2-enoyl-CoA <=> (S)-Hydroxydecanoyl-CoA. (S)-Hydroxydecanoyl-CoA <=> trans-Dec-2-enoyl-CoA + H2O (R04744, EC 4.2.1.17). Catalysed by 3-hydroxyacyl-CoA dehydrogenase / enoyl-CoA hydratase / 3-hydroxybutyryl-CoA epimerase: YPN_2200; 3-hydroxyacyl-CoA dehydrogenase / enoyl-CoA hydratase / 3-hydroxybutyryl-CoA epimerase / enoyl-CoA isomerase: YPN_0198.
Step 15: (S)-Hydroxydecanoyl-CoA <=> 3-Oxodecanoyl-CoA. Reaction R04743. No gene is listed for this step.
Step 16: 3-Oxodecanoyl-CoA <=> Octanoyl-CoA + Acetyl-CoA. Octanoyl-CoA + Acetyl-CoA <=> CoA + 3-Oxodecanoyl-CoA (R03778, EC 2.3.1.16). Catalysed by acetyl-CoA acyltransferase: YPN_0197, YPN_2201.
Step 17: Octanoyl-CoA <=> trans-Oct-2-enoyl-CoA. Octanoyl-CoA + FAD <=> trans-Oct-2-enoyl-CoA + FADH2 (R03777, EC 1.3.99.-). Catalysed by acyl-CoA dehydrogenase: YPN_0850.
Step 18: trans-Oct-2-enoyl-CoA <=> (S)-3-Hydroxyoctanoyl-CoA. (S)-3-Hydroxyoctanoyl-CoA <=> trans-Oct-2-enoyl-CoA + H2O (R04746, EC 4.2.1.17). Catalysed by 3-hydroxyacyl-CoA dehydrogenase / enoyl-CoA hydratase / 3-hydroxybutyryl-CoA epimerase: YPN_2200; 3-hydroxyacyl-CoA dehydrogenase / enoyl-CoA hydratase / 3-hydroxybutyryl-CoA epimerase / enoyl-CoA isomerase: YPN_0198.
Step 19: (S)-3-Hydroxyoctanoyl-CoA <=> 3-Oxooctanoyl-CoA. (S)-3-Hydroxyoctanoyl-CoA + NAD+ <=> 3-Oxooctanoyl-CoA + NADH + H+ (R04745, EC 1.1.1.35). Catalysed by 3-hydroxyacyl-CoA dehydrogenase / enoyl-CoA hydratase / 3-hydroxybutyryl-CoA epimerase: YPN_2200; 3-hydroxyacyl-CoA dehydrogenase / enoyl-CoA hydratase / 3-hydroxybutyryl-CoA epimerase / enoyl-CoA isomerase: YPN_0198.
Step 20: 3-Oxooctanoyl-CoA <=> Hexanoyl-CoA + Acetyl-CoA. Hexanoyl-CoA + Acetyl-CoA <=> CoA + 3-Oxooctanoyl-CoA (R04747, EC 2.3.1.16). Catalysed by acetyl-CoA acyltransferase: YPN_0197, YPN_2201.
Step 21: Hexanoyl-CoA <=> trans-Hex-2-enoyl-CoA. Hexanoyl-CoA + FAD <=> trans-Hex-2-enoyl-CoA + FADH2 (R04751, EC 1.3.99.-). Catalysed by acyl-CoA dehydrogenase: YPN_0850.
Step 22: trans-Hex-2-enoyl-CoA <=> (S)-Hydroxyhexanoyl-CoA. (S)-Hydroxyhexanoyl-CoA <=> trans-Hex-2-enoyl-CoA + H2O (R04749, EC 4.2.1.17). Catalysed by 3-hydroxyacyl-CoA dehydrogenase / enoyl-CoA hydratase / 3-hydroxybutyryl-CoA epimerase: YPN_2200; 3-hydroxyacyl-CoA dehydrogenase / enoyl-CoA hydratase / 3-hydroxybutyryl-CoA epimerase / enoyl-CoA isomerase: YPN_0198.
Step 23: (S)-Hydroxyhexanoyl-CoA <=> 3-Oxohexanoyl-CoA. (S)-Hydroxyhexanoyl-CoA + NAD+ <=> 3-Oxohexanoyl-CoA + NADH + H+ (R04748, EC 1.1.1.35). Catalysed by 3-hydroxyacyl-CoA dehydrogenase / enoyl-CoA hydratase / 3-hydroxybutyryl-CoA epimerase: YPN_2200; 3-hydroxyacyl-CoA dehydrogenase / enoyl-CoA hydratase / 3-hydroxybutyryl-CoA epimerase / enoyl-CoA isomerase: YPN_0198.
Step 24: 3-Oxohexanoyl-CoA <=> Butanoyl-CoA + Acetyl-CoA. Acetyl-CoA + Butanoyl-CoA <=> CoA + 3-Oxohexanoyl-CoA (R01177, EC 2.3.1.16). Catalysed by acetyl-CoA acyltransferase: YPN_0197, YPN_2201.
Step 25: Butanoyl-CoA <=> Crotonoyl-CoA. Butanoyl-CoA + FAD <=> FADH2 + Crotonoyl-CoA (R01175, EC 1.3.99.-). Catalysed by acyl-CoA dehydrogenase: YPN_0850.
Step 26: Crotonoyl-CoA <=> (S)-3-Hydroxybutanoyl-CoA. (S)-3-Hydroxybutanoyl-CoA <=> Crotonoyl-CoA + H2O (R03026, EC 4.2.1.17). Catalysed by 3-hydroxyacyl-CoA dehydrogenase / enoyl-CoA hydratase / 3-hydroxybutyryl-CoA epimerase: YPN_2200; 3-hydroxyacyl-CoA dehydrogenase / enoyl-CoA hydratase / 3-hydroxybutyryl-CoA epimerase / enoyl-CoA isomerase: YPN_0198.
Step 27: (S)-3-Hydroxybutanoyl-CoA <=> Acetoacetyl-CoA. (S)-3-Hydroxybutanoyl-CoA + NAD+ <=> Acetoacetyl-CoA + NADH + H+ (R01975, EC 1.1.1.35). Catalysed by 3-hydroxyacyl-CoA dehydrogenase / enoyl-CoA hydratase / 3-hydroxybutyryl-CoA epimerase: YPN_2200; 3-hydroxyacyl-CoA dehydrogenase / enoyl-CoA hydratase / 3-hydroxybutyryl-CoA epimerase / enoyl-CoA isomerase: YPN_0198.
Step 28: Acetoacetyl-CoA <=> Acetyl-CoA. 2 Acetyl-CoA <=> CoA + Acetoacetyl-CoA (R00238, EC 2.3.1.16). Catalysed by acetyl-CoA acyltransferase: YPN_0197, YPN_2201.

Tetrahydrofolate biosynthesis, GTP => THF (module M00126, complete in this genome):
Step 1: GTP <=> Formamidopyrimidine nucleoside triphosphate. GTP + H2O <=> Formamidopyrimidine nucleoside triphosphate (R00428, EC 3.5.4.16). Catalysed by GTP cyclohydrolase IA: YPN_2474.
Step 2: Formamidopyrimidine nucleoside triphosphate <=> 2,5-Diaminopyrimidine nucleoside triphosphate. Formamidopyrimidine nucleoside triphosphate + H2O <=> 2,5-Diaminopyrimidine nucleoside triphosphate + Formate (R05046, EC 3.5.4.16). Catalysed by GTP cyclohydrolase IA: YPN_2474.
Step 3: 2,5-Diaminopyrimidine nucleoside triphosphate <=> 2,5-Diamino-6-(5'-triphosphoryl-3',4'-trihydroxy-2'-oxopentyl)-amino-4-oxopyrimidine (R05048, EC 3.5.4.16). Catalysed by GTP cyclohydrolase IA: YPN_2474.
Step 4: 2,5-Diamino-6-(5'-triphosphoryl-3',4'-trihydroxy-2'-oxopentyl)-amino-4-oxopyrimidine <=> 7,8-Dihydroneopterin 3'-triphosphate. 7,8-Dihydroneopterin 3'-triphosphate + H2O <=> 2,5-Diamino-6-(5'-triphosphoryl-3',4'-trihydroxy-2'-oxopentyl)-amino-4-oxopyrimidine (R04639, EC 3.5.4.16). Catalysed by GTP cyclohydrolase IA: YPN_2474.
Step 5: 7,8-Dihydroneopterin 3'-triphosphate <=> Dihydroneopterin phosphate. 7,8-Dihydroneopterin 3'-triphosphate + H2O <=> Dihydroneopterin phosphate + Diphosphate (R04638, EC 3.6.1.67). Catalysed by dihydroneopterin triphosphate diphosphatase: YPN_1531.
Step 6: Dihydroneopterin phosphate <=> 7,8-Dihydroneopterin. Reaction R04621. No gene is listed for this step.
- Alternative to steps 5-6: 7,8-Dihydroneopterin 3'-triphosphate <=> 7,8-Dihydroneopterin. 7,8-Dihydroneopterin 3'-triphosphate + 3 H2O <=> 7,8-Dihydroneopterin + 3 Orthophosphate (R04620, EC 3.1.3.1). Catalysed by alkaline phosphatase: YPN_1759.
Step 7: 7,8-Dihydroneopterin <=> 6-(Hydroxymethyl)-7,8-dihydropterin. 7,8-Dihydroneopterin <=> Glycolaldehyde + 6-(Hydroxymethyl)-7,8-dihydropterin (R03504, EC 4.1.2.25). Catalysed by 7,8-dihydroneopterin aldolase/epimerase/oxygenase: YPN_0508.
Step 8: 6-(Hydroxymethyl)-7,8-dihydropterin <=> 6-Hydroxymethyl-7,8-dihydropterin diphosphate. ATP + 6-(Hydroxymethyl)-7,8-dihydropterin <=> AMP + 6-Hydroxymethyl-7,8-dihydropterin diphosphate (R03503, EC 2.7.6.3). Catalysed by 2-amino-4-hydroxy-6-hydroxymethyldihydropteridine diphosphokinase: YPN_0689.
Step 9: From the product of step 7: 6-(Hydroxymethyl)-7,8-dihydropterin <=> Dihydropteroate. 6-(Hydroxymethyl)-7,8-dihydropterin + 4-Aminobenzoate <=> Dihydropteroate + H2O (R03066, EC 2.5.1.15). Catalysed by dihydropteroate synthase: YPN_3245.
Step 10: From the product of step 8: 6-Hydroxymethyl-7,8-dihydropterin diphosphate <=> Dihydropteroate. 6-Hydroxymethyl-7,8-dihydropterin diphosphate + 4-Aminobenzoate <=> Diphosphate + Dihydropteroate (R03067, EC 2.5.1.15). Catalysed by dihydropteroate synthase: YPN_3245.
Step 11: Dihydropteroate <=> Dihydrofolate. ATP + Dihydropteroate + L-Glutamate <=> ADP + Orthophosphate + Dihydrofolate (R02237, EC 6.3.2.12, 6.3.2.17). Catalysed by dihydrofolate synthase / folylpolyglutamate synthase: YPN_2178.
Step 12: Dihydrofolate <=> Tetrahydrofolate. Tetrahydrofolate + NAD+ <=> Dihydrofolate + NADH + H+ (R00936, EC 1.5.1.3). Catalysed by dihydrofolate reductase: YPN_0359. Alternatively: Tetrahydrofolate + NADP+ <=> Dihydrofolate + NADPH + H+ (R00939, EC 1.5.1.3). Catalysed by dihydrofolate reductase: YPN_0359.

De novo purine biosynthesis, PRPP + glutamine => IMP (module M00048, complete in this genome):
Step 1: 5-Phospho-alpha-D-ribose 1-diphosphate + L-Glutamine <=> 5-Phosphoribosylamine. 5-Phosphoribosylamine + Diphosphate + L-Glutamate <=> L-Glutamine + 5-Phospho-alpha-D-ribose 1-diphosphate + H2O (R01072, EC 2.4.2.14). Catalysed by amidophosphoribosyltransferase: YPN_2175.
Step 2: 5-Phosphoribosylamine <=> 5'-Phosphoribosylglycinamide. ATP + 5-Phosphoribosylamine + Glycine <=> ADP + Orthophosphate + 5'-Phosphoribosylglycinamide (R04144, EC 6.3.4.13). Catalysed by phosphoribosylamine---glycine ligase: YPN_0236.
Step 3: 5'-Phosphoribosylglycinamide <=> 5'-Phosphoribosyl-N-formylglycinamide. 10-Formyltetrahydrofolate + 5'-Phosphoribosylglycinamide <=> Tetrahydrofolate + 5'-Phosphoribosyl-N-formylglycinamide (R04325, EC 2.1.2.2). Catalysed by phosphoribosylglycinamide formyltransferase 1: YPN_1309. Alternatively: Formate + ATP + 5'-Phosphoribosylglycinamide <=> ADP + Orthophosphate + 5'-Phosphoribosyl-N-formylglycinamide (R06974, EC 6.3.1.21). Catalysed by phosphoribosylglycinamide formyltransferase 2: YPN_2348.
Step 4: 5'-Phosphoribosyl-N-formylglycinamide <=> 2-(Formamido)-N1-(5'-phosphoribosyl)acetamidine. ATP + 5'-Phosphoribosyl-N-formylglycinamide + L-Glutamine + H2O <=> ADP + Orthophosphate + 2-(Formamido)-N1-(5'-phosphoribosyl)acetamidine + L-Glutamate (R04463, EC 6.3.5.3). Catalysed by phosphoribosylformylglycinamidine synthase: YPN_1218.
Step 5: 2-(Formamido)-N1-(5'-phosphoribosyl)acetamidine <=> Aminoimidazole ribotide. ATP + 2-(Formamido)-N1-(5'-phosphoribosyl)acetamidine <=> ADP + Orthophosphate + Aminoimidazole ribotide (R04208, EC 6.3.3.1). Catalysed by phosphoribosylformylglycinamidine cyclo-ligase: YPN_1310.
Step 6: Aminoimidazole ribotide <=> 5-Carboxyamino-1-(5-phospho-D-ribosyl)imidazole. ATP + Aminoimidazole ribotide + HCO3- <=> ADP + Orthophosphate + 5-Carboxyamino-1-(5-phospho-D-ribosyl)imidazole (R07404, EC 6.3.4.18). Catalysed by 5-(carboxyamino)imidazole ribonucleotide synthase: YPN_1013.
Step 7: 5-Carboxyamino-1-(5-phospho-D-ribosyl)imidazole <=> 1-(5-Phospho-D-ribosyl)-5-amino-4-imidazolecarboxylate (R07405, EC 5.4.99.18). Catalysed by 5-(carboxyamino)imidazole ribonucleotide mutase: YPN_1014.
Step 8: 1-(5-Phospho-D-ribosyl)-5-amino-4-imidazolecarboxylate <=> 1-(5'-Phosphoribosyl)-5-amino-4-(N-succinocarboxamide)-imidazole. ATP + 1-(5-Phospho-D-ribosyl)-5-amino-4-imidazolecarboxylate + L-Aspartate <=> ADP + Orthophosphate + 1-(5'-Phosphoribosyl)-5-amino-4-(N-succinocarboxamide)-imidazole (R04591, EC 6.3.2.6). Catalysed by phosphoribosylaminoimidazole-succinocarboxamide synthase: YPN_1326.
Step 9: 1-(5'-Phosphoribosyl)-5-amino-4-(N-succinocarboxamide)-imidazole <=> 1-(5'-Phosphoribosyl)-5-amino-4-imidazolecarboxamide. 1-(5'-Phosphoribosyl)-5-amino-4-(N-succinocarboxamide)-imidazole <=> Fumarate + 1-(5'-Phosphoribosyl)-5-amino-4-imidazolecarboxamide (R04559, EC 4.3.2.2). Catalysed by adenylosuccinate lyase: YPN_1995.
Step 10: 1-(5'-Phosphoribosyl)-5-amino-4-imidazolecarboxamide <=> 1-(5'-Phosphoribosyl)-5-formamido-4-imidazolecarboxamide. 10-Formyltetrahydrofolate + 1-(5'-Phosphoribosyl)-5-amino-4-imidazolecarboxamide <=> Tetrahydrofolate + 1-(5'-Phosphoribosyl)-5-formamido-4-imidazolecarboxamide (R04560, EC 2.1.2.3). Catalysed by phosphoribosylaminoimidazolecarboxamide formyltransferase / IMP cyclohydrolase: YPN_0237.
Step 11: 1-(5'-Phosphoribosyl)-5-formamido-4-imidazolecarboxamide <=> IMP. IMP + H2O <=> 1-(5'-Phosphoribosyl)-5-formamido-4-imidazolecarboxamide (R01127, EC 3.5.4.10). Catalysed by phosphoribosylaminoimidazolecarboxamide formyltransferase / IMP cyclohydrolase: YPN_0237.

Pentose phosphate pathway (Pentose phosphate cycle) (module M00004, complete in this genome):
Step 1: beta-D-Glucose 6-phosphate <=> D-Glucono-1,5-lactone 6-phosphate. beta-D-Glucose 6-phosphate + NADP+ <=> D-Glucono-1,5-lactone 6-phosphate + NADPH + H+ (R02736, EC 1.1.1.363, 1.1.1.49). Catalysed by glucose-6-phosphate 1-dehydrogenase: YPN_1543. Alternatively: beta-D-Glucose 6-phosphate + NAD+ <=> D-Glucono-1,5-lactone 6-phosphate + NADH + H+ (R10907, EC 1.1.1.363). Catalysed by glucose-6-phosphate 1-dehydrogenase: YPN_1543.
Step 2: D-Glucono-1,5-lactone 6-phosphate <=> 6-Phospho-D-gluconate. D-Glucono-1,5-lactone 6-phosphate + H2O <=> 6-Phospho-D-gluconate (R02035, EC 3.1.1.31). Catalysed by 6-phosphogluconolactonase: YPN_2852.
Step 3: 6-Phospho-D-gluconate <=> D-Ribulose 5-phosphate. 6-Phospho-D-gluconate + NADP+ <=> D-Ribulose 5-phosphate + CO2 + NADPH + H+ (R01528, EC 1.1.1.44). Catalysed by 6-phosphogluconate dehydrogenase: YPN_2439. Alternatively: 6-Phospho-D-gluconate + NAD+ <=> D-Ribulose 5-phosphate + CO2 + NADH + H+ (R10221, EC 1.1.1.343). Catalysed by 6-phosphogluconate dehydrogenase: YPN_2439.
Step 4: D-Ribulose 5-phosphate <=> D-Xylulose 5-phosphate (R01529, EC 5.1.3.1). Catalysed by ribulose-phosphate 3-epimerase: YPN_3910.
Step 5: From the product of step 3: D-Ribulose 5-phosphate <=> D-Ribose 5-phosphate. D-Ribose 5-phosphate <=> D-Ribulose 5-phosphate (R01056, EC 5.3.1.6). Catalysed by ribose 5-phosphate isomerase A: YPN_2686, YPN_3114; ribose 5-phosphate isomerase B: YPN_0741.
Step 6: D-Ribose 5-phosphate + D-Xylulose 5-phosphate <=> Sedoheptulose 7-phosphate + D-Glyceraldehyde 3-phosphate. Sedoheptulose 7-phosphate + D-Glyceraldehyde 3-phosphate <=> D-Ribose 5-phosphate + D-Xylulose 5-phosphate (R01641, EC 2.2.1.1). Catalysed by transketolase: YPN_0779, YPN_0780, YPN_3123.
Step 7: Sedoheptulose 7-phosphate + D-Glyceraldehyde 3-phosphate <=> D-Erythrose 4-phosphate + D-Fructose 6-phosphate (R08575, EC 2.2.1.2). Catalysed by transaldolase: YPN_0335.
Step 8: D-Erythrose 4-phosphate + D-Xylulose 5-phosphate <=> D-Fructose 6-phosphate + D-Glyceraldehyde 3-phosphate. D-Fructose 6-phosphate + D-Glyceraldehyde 3-phosphate <=> D-Erythrose 4-phosphate + D-Xylulose 5-phosphate (R01067, EC 2.2.1.1). Catalysed by transketolase: YPN_0779, YPN_0780, YPN_3123.
Step 9: D-Fructose 6-phosphate <=> alpha-D-Glucose 6-phosphate. alpha-D-Glucose 6-phosphate <=> D-Fructose 6-phosphate (R13199, EC 5.3.1.9). Catalysed by glucose-6-phosphate isomerase: YPN_0023.
Step 10: alpha-D-Glucose 6-phosphate <=> beta-D-Glucose 6-phosphate (R02739, EC 5.1.3.15, 5.3.1.9). Catalysed by glucose-6-phosphate 1-epimerase: YPN_1622; glucose-6-phosphate isomerase: YPN_0023.

Citrate cycle (TCA cycle, Krebs cycle) (module M00009, complete in this genome):
Step 1: Acetyl-CoA + Oxaloacetate <=> Citrate. Citrate + CoA <=> Acetyl-CoA + H2O + Oxaloacetate (R00351, EC 2.3.3.1). Catalysed by citrate synthase: YPN_2890.
Step 2: Citrate <=> Isocitrate. Citrate <=> cis-Aconitate + H2O (R01325, EC 4.2.1.3). Catalysed by aconitate hydratase: YPN_1689; aconitate hydratase 2 / 2-methylisocitrate dehydratase: YPN_0673. Then: Isocitrate <=> cis-Aconitate + H2O (R01900, EC 4.2.1.3). Catalysed by aconitate hydratase: YPN_1689; aconitate hydratase 2 / 2-methylisocitrate dehydratase: YPN_0673. Alternatively: Citrate <=> Isocitrate (R01324, EC 4.2.1.3). Catalysed by aconitate hydratase: YPN_1689; aconitate hydratase 2 / 2-methylisocitrate dehydratase: YPN_0673.
Step 3: Isocitrate <=> 2-Oxoglutarate. Isocitrate + NADP+ <=> Oxalosuccinate + NADPH + H+ (R01899, EC 1.1.1.42). Catalysed by isocitrate dehydrogenase: YPN_1990. Then: Oxalosuccinate <=> 2-Oxoglutarate + CO2 (R00268, EC 1.1.1.42). Catalysed by isocitrate dehydrogenase: YPN_1990. Alternatively: Isocitrate + NADP+ <=> 2-Oxoglutarate + CO2 + NADPH + H+ (R00267, EC 1.1.1.42). Catalysed by isocitrate dehydrogenase: YPN_1990.
